KBase model GCF_000092425.1: Cofactor and Prosthetic Group Biosynthesis
Organism: Truepera radiovictrix DSM 17093
4 reactions and 5 genes.
The model file names no subsystems; reactions are grouped by the subsystem or pathway that their identifiers have in BiGG, VMH, KEGG or MetaCyc, so a group may be only a fragment of its pathway.

reaction | equation | compartment | EC | gene rule | PMID
2C-methyl-D-erythritol 2,4 cyclodiphosphate dehydratase | NADH + H+ + 2-C-methyl-D-erythritol2-4-cyclodiphosphate => H2O + NAD + 1-Hydroxy-2-methyl-2-butenyl 4-diphosphate | cytosol | - | TRAD_RS11185 | -
protoporphyrinogen oxidase (anaerobic) | 3 Fumarate + ProtoporphyrinogenIX <=> 3 Succinate + Protoporphyrin | cytosol | 1.3.3.4 | TRAD_RS07330 | -
thiazole phosphate synthesis | ATP + L-Tyrosine + L-Cysteine + 1-deoxy-D-xylulose5-phosphate => H2O + CO2 + PPi + AMP + L-Alanine + 2 H+ + 4-Methyl-5--2-phosphoethyl-thiazole + 4-Hydroxy-benzylalcohol | cytosol | - | TRAD_RS14600 and TRAD_RS08920 and TRAD_RS14140 | -
S-adenosylmethione:2-demethylmenaquinone methyltransferase | S-Adenosyl-L-methionine + 2-Demethylmenaquinone 8 => S-Adenosyl-homocysteine + H+ + Menaquinone 8 | cytosol | - | - | -